Arginine and Proline Metabolism in an organism or community that the file does not name
Subsystem of Leaf299 (apachecolab/GEM-Generation-Pipeline), a genome-scale metabolic model of an organism or community that the file does not name. It holds 16 reactions and 14 genes.

reaction | equation | compartment | EC | gene rule | PMID
5'-deoxyadenosine nuclosidase | 5'-Deoxyadenosine + H_2O -> 5'-deoxyribose + Adenine | cytosol | - | WP_235577273.1 | -
Acetylornithine transaminase | N2-Acetyl-L-ornithine + 2-Oxoglutarate <-> N-Acetyl-L-glutamate 5-semialdehyde + L-Glutamate | cytosol | 2.6.1.11 | WP_055793256.1 | -
Glutamate 5-kinase | ATP + L-Glutamate -> ADP + L-Glutamate 5-phosphate | cytosol | 2.7.2.11 | WP_055792077.1 | -
Ornithine transaminase | 2-Oxoglutarate + Ornithine <-> L-Glutamate 5-semialdehyde + L-Glutamate | cytosol | 2.6.1.13 | WP_055789372.1 | -
Ornithine transacetylase | N2-Acetyl-L-ornithine + L-Glutamate <-> N-Acetyl-L-glutamate + Ornithine | cytosol | 2.3.1.35 | WP_055793262.1 | -
Acetylglutamate kinase | N-Acetyl-L-glutamate + ATP -> N-Acetyl-L-glutamyl 5-phosphate + ADP | cytosol | 2.7.2.8 | WP_055793259.1 | -
Allophanate hydrolase | Allophanate + H_2O + 3 H+ -> 2 CO_2 + 2 Ammonium | cytosol | 3.5.1.54 | WP_055784752.1 or WP_055787576.1 | -
Amidase | Acetamide + H_2O -> Acetate + Ammonium | cytosol | 3.5.1.4 | WP_055793702.1 | -
2-dehydro-3-deoxy-phosphogluconate aldolase | 4 Hydroxy 2 oxoglutarate <-> Glyoxylate + Pyruvate | cytosol | 4.1.3.16, 4.1.3.42 | WP_055789492.1 | -
Gamma glutamyl gamma aminobutyric acid dehydrogenase | Gamma-glutamyl-gamma-butyraldehyde + H_2O + NAD+ <-> Gamma-glutamyl-gamma aminobutyric acid + 2 H+ + NADH | cytosol | - | WP_082481176.1 | -
Methylthioadenosine nucleosidase | 5-Methylthioadenosine + H_2O -> 5-Methylthio-D-ribose + Adenine | cytosol | 3.2.2.16, 3.2.2.9 | WP_235577273.1 | -
5-methylthioribose kinase | 5-Methylthio-D-ribose + ATP -> 5-Methylthio-5-deoxy-D-ribose 1-phosphate + ADP + H+ | cytosol | 2.7.1.100 | - | -
PROR | L-Proline <-> H+ + D-Proline | cytosol | - | WP_082481194.1 | -
Putrescine Transaminase | 2-Oxoglutarate + Putrescine -> 4-Aminobutanal + L-Glutamate | cytosol | 2.6.1.29, 2.6.1.82 | WP_235577283.1 | -
Glutathionylspermidine amidase | Glutathionylspermidine + H_2O -> Reduced glutathione + Spermidine | cytosol | 3.5.1.-, 3.5.1.78 | WP_082481161.1 | -
Glutathionylspermidine synthetase | ATP + Reduced glutathione + Spermidine -> ADP + Glutathionylspermidine + H+ + Phosphate | cytosol | 6.3.1.8, 6.3.1.9 | WP_082481161.1 | -

Genes: WP_235577273.1, WP_055793259.1, WP_055793256.1, WP_055784752.1, WP_055787576.1, WP_055793702.1, WP_055789492.1, WP_082481176.1, WP_055792077.1, WP_082481161.1, WP_055789372.1, WP_055793262.1, WP_082481194.1, WP_235577283.1